Saha2011- Genome-scale metabolic network of Zea mays (iRS1563) (LucianaMartins26/DielModels), a genome-scale metabolic model of Zea mays: subsystems with one or two reactions
The model file names no subsystems; reactions are grouped by the subsystem or pathway that their identifiers have in BiGG, VMH, KEGG or MetaCyc, so a group may be only a fragment of its pathway.

pyruvate fermentation to ethanol II
1. pyruvate carboxy-lyase (acetaldehyde-forming) (R00224_c_Day)
   Pyruvate Day + H+ Day ⇌ CO2 Day + Acetaldehyde Day  (cytoplasm Day)
   Genes: LOC100280338 or LOC103651634 or LOC103627780 or LOC103627780 or LOC100282615 or GRMZM2G068378 or LOC100282635 or LOC103627780 or LOC100280338 or LOC103627780 or LOC103627780 or LOC103627568 or LOC100382408 or LOC100382408 or LOC100192061 or LOC100384825 or LOC100192477 or LOC100193858 or LOC100278369
2. pyruvate carboxy-lyase (acetaldehyde-forming) (R00224_c_Night)
   Pyruvate Night + H+ Night ⇌ Acetaldehyde Night + CO2 Night  (cytoplasm Night)

D-Glutamine and D-glutamate metabolism
1. glutamate racemase (R00260_c_Day)
   L-Glutamate Day ⇌ D-Glutamate Day  (cytoplasm Day)
   Genes: LOC100281693 and LOC103631225 and LOC100280444
2. glutamate racemase (R00260_c_Night)
   L-Glutamate Night ⇌ D-Glutamate Night  (cytoplasm Night)

TCA cycle IV (2-oxoglutarate decarboxylase)
1. 2-Oxoglutarate carboxy-lyase (R00272_c_Day)
   2-Oxoglutarate Day + H+ Day ⇌ CO2 Day + Succinate semialdehyde Day  (cytoplasm Day)
   Genes: LOC100282855
2. 2-Oxoglutarate carboxy-lyase (R00272_c_Night)
   2-Oxoglutarate Night + H+ Night ⇌ Succinate semialdehyde Night + CO2 Night  (cytoplasm Night)

superoxide radicals degradation
1. superoxide:superoxide oxidoreductase (R00275_c_Day)
   2 H+ Day + 2 O2.- Day ⇌ Oxygen Day + H2O2 Day  (cytoplasm Day)
   Genes: LOC100127010 or LOC100127010
2. superoxide:superoxide oxidoreductase (R00275_c_Night)
   2 O2.- Night + 2 H+ Night ⇌ Oxygen Night + H2O2 Night  (cytoplasm Night)

oxalate biosynthesis
1. Oxaloacetate acetylhydrolase (R00338_c_Day)
   H2O Day + Oxaloacetate Day ⇌ Acetate Day + H+ Day + Oxalate Day  (cytoplasm Day)
   Genes: GRMZM2G062029 or (GRMZM2G062029 and GRMZM2G062029)
2. Oxaloacetate acetylhydrolase (R00338_c_Night)
   Oxaloacetate Night + H2O Night ⇌ Oxalate Night + Acetate Night + H+ Night  (cytoplasm Night)

pentose phosphate pathway (oxidative branch) I
1. D-glucose-6-phosphate:NADP+ 1-oxidoreductase (R00835_c_Day)
   NADPH Day + H+ Day + D-Glucono-1,5-lactone 6-phosphate Day → NADP+ Day + D-Glucose 6-phosphate Day  (cytoplasm Day)
   Genes: LOC100280178 or LOC103630365
2. D-glucose-6-phosphate:NADP+ 1-oxidoreductase (R00835_c_Night)
   D-Glucono-1,5-lactone 6-phosphate Night + NADPH Night + H+ Night → NADP+ Night + D-Glucose 6-phosphate Night  (cytoplasm Night)

trehalose biosynthesis I
1. UDP-glucose:D-glucose-6-phosphate 1-alpha-D-glucosyltransferase (R00836_c_Day)
   UDP Day + H+ Day + alpha,alpha'-Trehalose 6-phosphate Day → UDP-glucose Day + D-Glucose 6-phosphate Day  (cytoplasm Day)
   Genes: LOC100280178 or LOC103630365
2. UDP-glucose:D-glucose-6-phosphate 1-alpha-D-glucosyltransferase (R00836_c_Night)
   alpha,alpha'-Trehalose 6-phosphate Night + UDP Night + H+ Night → UDP-glucose Night + D-Glucose 6-phosphate Night  (cytoplasm Night)

NAD Metabolism
1. rxn00664 (R00915_c_Day)
   beta-Alanine Day ⇌ Pyridine-2,3-dicarboxylate Day  (cytoplasm Day)
   Genes: LOC100193858 and LOC103649516 and LOC103651634 and LOC100279297 and GRMZM2G119241 and LOC100282615 and LOC100192477 and LOC100192061 and LOC100382339
2. rxn00664 (R00915_c_Night)
   beta-Alanine Night ⇌ Pyridine-2,3-dicarboxylate Night  (cytoplasm Night)

Carbon fixation pathways in prokaryotes
1. propanoyl-CoA:NADP+ 2-oxidoreductase; Acrylyl-CoA reductase (NADPH) (R00919_c_Day)
   NADP+ Day + Propanoyl-CoA Day ⇌ NADPH Day + Propenoyl-CoA Day  (cytoplasm Day)
   Genes: GRMZM2G055452
2. propanoyl-CoA:NADP+ 2-oxidoreductase; Acrylyl-CoA reductase (NADPH) (R00919_c_Night)
   Propanoyl-CoA Night + NADP+ Night ⇌ Propenoyl-CoA Night + NADPH Night  (cytoplasm Night)

Toluene degradation
1. 4-hydroxybenzaldehyde:NAD+ oxidoreductase (R01293_c_Day)
   H2O Day + NAD+ Day + 4-Hydroxybenzaldehyde Day ⇌ NADH Day + 2 H+ Day + 4-Hydroxybenzoate Day  (cytoplasm Day)
   Genes: LOC103637620
2. 4-hydroxybenzaldehyde:NAD+ oxidoreductase (R01293_c_Night)
   4-Hydroxybenzaldehyde Night + H2O Night + NAD+ Night ⇌ 4-Hydroxybenzoate Night + NADH Night + 2 H+ Night  (cytoplasm Night)

superpathway of (Kdo)2-lipid A biosynthesis
1. D-arabinose-5-phosphate aldose-ketose-isomerase (R01530_c_Day)
   D-Arabinose 5-phosphate Day ⇌ D-Ribulose 5-phosphate Day  (cytoplasm Day)
   Genes: LOC100273566
2. D-arabinose-5-phosphate aldose-ketose-isomerase (R01530_c_Night)
   D-Arabinose 5-phosphate Night ⇌ D-Ribulose 5-phosphate Night  (cytoplasm Night)

sedoheptulose bisphosphate bypass
1. ATP:Sedoheptulose 7-phosphate 1-phosphotransferase (R01843_c_Day)
   ATP Day + Sedoheptulose 7-phosphate Day ⇌ ADP Day + 2 H+ Day + Sedoheptulose 1,7-bisphosphate Day  (cytoplasm Day)
   Genes: LOC100501810 or AC209987.4_FG002 or LOC103635008 or LOC100194166 or LOC100194166 or LOC103636404 or LOC103635008 or LOC100384722 or LOC100194166 or LOC100194166 or LOC100194166 or LOC100194166 or LOC100194166 or LOC100194166 or LOC100194166 or LOC100194166 or LOC100194166 or LOC100194166 or LOC100194166 or LOC100194166 or LOC100194166 or LOC100194166 or LOC100194166 or LOC100193331 or LOC100194166 or LOC100281654 or LOC100194166 or LOC100194166 or LOC100194166 or GRMZM2G058925 or LOC100280087 or LOC103635008 or LOC103638801 or LOC103638801 or LOC103632819 or GRMZM2G013357 or GRMZM2G013357 or GRMZM2G013357 or GRMZM2G013357 or GRMZM2G013357 or GRMZM2G013357 or GRMZM2G013357 or GRMZM2G013357 or GRMZM2G013357 or LOC100193602 or LOC100193602 or LOC100272666 or LOC100126887 or LOC100501739 or LOC103635008 or LOC103635008 or LOC100194166 or LOC100194166 or LOC100194166 or LOC100194166 or GRMZM2G013357 or LOC100193331 or LOC103635008 or LOC100273063 or GRMZM2G013357 or LOC100194166 or LOC100273463 or AC205536.3_FG003 or LOC100191305 or LOC103646156 or AC210173.4_FG005 or LOC100384722 or LOC100193331 or GRMZM2G012966
2. ATP:Sedoheptulose 7-phosphate 1-phosphotransferase (R01843_c_Night)
   Sedoheptulose 7-phosphate Night + ATP Night ⇌ Sedoheptulose 1,7-bisphosphate Night + ADP Night + 2 H+ Night  (cytoplasm Night)

L-lysine biosynthesis I
1. L-Aspartate-4-semialdehyde hydro-lyase (adding pyruvate and cyclizing) (R02292_c_Day)
   Pyruvate Day + L-Aspartate 4-semialdehyde Day → 2 H2O Day + H+ Day + L-2,3-Dihydrodipicolinate Day  (cytoplasm Day)
   Genes: LOC100283131
2. L-Aspartate-4-semialdehyde hydro-lyase (adding pyruvate and cyclizing) (R02292_c_Night)
   Pyruvate Night + L-Aspartate 4-semialdehyde Night → L-2,3-Dihydrodipicolinate Night + 2 H2O Night + H+ Night  (cytoplasm Night)

1,2-propanediol biosynthesis from lactate (engineered)
1. Propane-1,2-diol:NAD+ 1-oxidoreductase (R02577_c_Day)
   NADP+ Day + Propane-1,2-diol Day ⇌ NADPH Day + H+ Day + Lactaldehyde Day  (cytoplasm Day)
   Genes: LOC103627780
2. Propane-1,2-diol:NAD+ 1-oxidoreductase (R02577_c_Night)
   NADP+ Night + Propane-1,2-diol Night ⇌ Lactaldehyde Night + NADPH Night + H+ Night  (cytoplasm Night)

L-isoleucine degradation I
1. (S)-3-methyl-2-oxopentanoate:NAD+ 2-oxidoreductase (CoA-methylbutanoylating) (R03171_c_Day)
   NAD+ Day + CoA Day + (S)-3-Methyl-2-oxopentanoic acid Day ⇌ NADH Day + CO2 Day + (S)-2-Methylbutanoyl-CoA Day  (cytoplasm Day)
   Genes: LOC100273486
2. (S)-3-methyl-2-oxopentanoate:NAD+ 2-oxidoreductase (CoA-methylbutanoylating) (R03171_c_Night)
   NAD+ Night + CoA Night + (S)-3-Methyl-2-oxopentanoic acid Night ⇌ (S)-2-Methylbutanoyl-CoA Night + NADH Night + CO2 Night  (cytoplasm Night)

Penicillin and cephalosporin biosynthesis
1. rxn02896 (R04147_c_Day)
   Isopenicillin N Day ⇌ Penicillin N Day  (cytoplasm Day)
2. rxn02896 (R04147_c_Night)
   Isopenicillin N Night ⇌ Penicillin N Night  (cytoplasm Night)

Stilbenoid, diarylheptanoid and gingerol biosynthesis
1. rxn02968 (R04257_c_Day)
   3,4',5-Trihydroxystilbene Day → 3,3',4'5-Tetrahydroxystilbene Day  (cytoplasm Day)
   Genes: LOC100285723
2. rxn02968 (R04257_c_Night)
   3,4',5-Trihydroxystilbene Night → 3,3',4'5-Tetrahydroxystilbene Night  (cytoplasm Night)

lactose degradation II
1. 3-Ketolactose galactohydrolase (R04783_c_Day)
   H2O Day + 3-Ketolactose Day ⇌ beta-D-Glucose Day + 3-Keto-beta-D-galactose Day  (cytoplasm Day)
   Genes: (LOC100274307 and LOC100283944) or LOC100382272 or LOC103653944 or LOC100382272 or LOC100382272 or LOC100191850
2. 3-Ketolactose galactohydrolase (R04783_c_Night)
   3-Ketolactose Night + H2O Night ⇌ 3-Keto-beta-D-galactose Night + beta-D-Glucose Night  (cytoplasm Night)

polymethylated kaempferol biosynthesis
1. S-Adenosyl-L-methionine:kaempferol 3-O-methyltransferase;', "S-Adenosyl-L-methionine:3,5,7,4'-tetrahydroxyfavone", '3-O-methyltransferase (R05035_c_Day)
   S-Adenosyl-L-methionine Day + Kaempferol Day → S-Adenosyl-L-homocysteine Day + 3-Methoxyapigenin Day  (cytoplasm Day)
   Genes: LOC100282107
2. S-Adenosyl-L-methionine:kaempferol 3-O-methyltransferase;', "S-Adenosyl-L-methionine:3,5,7,4'-tetrahydroxyfavone", '3-O-methyltransferase (R05035_c_Night)
   S-Adenosyl-L-methionine Night + Kaempferol Night → 3-Methoxyapigenin Night + S-Adenosyl-L-homocysteine Night  (cytoplasm Night)

rubber biosynthesis
1. Farnesyl diphosphate:Isopentenyl diphosphate farnesyl transferase (R05555_c_Day)
   Isopentenyl diphosphate Day + trans,trans-Farnesyl diphosphate Day ⇌ Diphosphate Day + trans,trans,cis-Geranylgeranyl diphosphate Day  (cytoplasm Day)
   Genes: GRMZM2G042269
2. Farnesyl diphosphate:Isopentenyl diphosphate farnesyl transferase (R05555_c_Night)
   Isopentenyl diphosphate Night + trans,trans-Farnesyl diphosphate Night ⇌ trans,trans,cis-Geranylgeranyl diphosphate Night + Diphosphate Night  (cytoplasm Night)

acetyl-CoA fermentation to butanoate II
1. (S)-3-Hydroxybutanoyl-CoA:NADP+ oxidoreductase (R05576_c_Day)
   NADP+ Day + 3-Hydroxybutanoyl-CoA Day ⇌ NADPH Day + H+ Day + Acetoacetyl-CoA Day  (cytoplasm Day)
   Genes: LOC103636114
2. (S)-3-Hydroxybutanoyl-CoA:NADP+ oxidoreductase (R05576_c_Night)
   3-Hydroxybutanoyl-CoA Night + NADP+ Night ⇌ NADPH Night + H+ Night + Acetoacetyl-CoA Night  (cytoplasm Night)

anaerobic aromatic compound degradation (Thauera aromatica)
1. rxn03872 (R05593_c_Day)
   H2O Day + 6-Oxo-2-hydroxycyclohexane-1-carboxyl-CoA Day → H+ Day + 3-Hydroxypimeloyl-CoA Day  (cytoplasm Day)
   Genes: LOC103644157
2. rxn03872 (R05593_c_Night)
   H2O Night + 6-Oxo-2-hydroxycyclohexane-1-carboxyl-CoA Night → 3-Hydroxypimeloyl-CoA Night + H+ Night  (cytoplasm Night)

unsaturated, even numbered fatty acid beta-oxidation
1. rxn03874 (R05595_c_Day)
   H2O Day + Crotonoyl-CoA Day → 3-Hydroxybutanoyl-CoA Day  (cytoplasm Day)
   Genes: LOC100281388 or LOC100274282 or LOC100281388
2. rxn03874 (R05595_c_Night)
   H2O Night + Crotonoyl-CoA Night → 3-Hydroxybutanoyl-CoA Night  (cytoplasm Night)

superpathway of ergosterol biosynthesis I
1. squalene synthase (R06223_c_Day)
   NADPH Day + H+ Day + 2 trans,trans-Farnesyl diphosphate Day → NADP+ Day + 2 Diphosphate Day + Squalene Day  (cytoplasm Day)
2. squalene synthase (R06223_c_Night)
   NADPH Night + H+ Night + 2 trans,trans-Farnesyl diphosphate Night → NADP+ Night + 2 Diphosphate Night + Squalene Night  (cytoplasm Night)

mannitol degradation II
1. mannitol:NAD+ 1-oxidoreductase (R07135_c_Day)
   NAD+ Day + Mannitol Day ⇌ NADH Day + H+ Day + D-Mannose Day  (cytoplasm Day)
   Genes: LOC100193695
2. mannitol:NAD+ 1-oxidoreductase (R07135_c_Night)
   Mannitol Night + NAD+ Night ⇌ NADH Night + H+ Night + D-Mannose Night  (cytoplasm Night)

formaldehyde oxidation II (glutathione-dependent)
1. S-(hydroxymethyl)glutathione:NADP+ oxidoreductase (R07140_c_Day)
   NADP+ Day + S-(Hydroxymethyl)glutathione Day → NADPH Day + H+ Day + S-Formylglutathione Day  (cytoplasm Day)
   Genes: LOC100280714
2. S-(hydroxymethyl)glutathione:NADP+ oxidoreductase (R07140_c_Night)
   S-(Hydroxymethyl)glutathione Night + NADP+ Night → NADPH Night + H+ Night + S-Formylglutathione Night  (cytoplasm Night)

ophiobolin F biosynthesis
1. GGTT (R07475_c_Day)
   Isopentenyl diphosphate Day + Geranylgeranyl diphosphate Day ⇌ Diphosphate Day + all-trans-Pentaprenyl diphosphate Day  (cytoplasm Day)
2. GGTT (R07475_c_Night)
   Isopentenyl diphosphate Night + Geranylgeranyl diphosphate Night ⇌ Diphosphate Night + all-trans-Pentaprenyl diphosphate Night  (cytoplasm Night)

Insect hormone biosynthesis
1. rxn11529 (R08143_c_Day)
   20-Hydroxyecdysone Day ⇌ 20,26-Dihydroxyecdysone Day  (cytoplasm Day)
   Genes: GRMZM2G178628
2. rxn11529 (R08143_c_Night)
   20-Hydroxyecdysone Night ⇌ 20,26-Dihydroxyecdysone Night  (cytoplasm Night)

L-glutamate degradation V (via hydroxyglutarate)
1. (S)-alpha-hydroxyglutarate dehydrogenase (R08198_c_Day)
   NADH Day + 2-Oxoglutarate Day + H+ Day → NAD+ Day + 2-Hydroxyglutarate Day  (cytoplasm Day)
   Genes: GRMZM2G410515
2. (S)-alpha-hydroxyglutarate dehydrogenase (R08198_c_Night)
   NADH Night + 2-Oxoglutarate Night + H+ Night → NAD+ Night + 2-Hydroxyglutarate Night  (cytoplasm Night)

Glucosinolate biosynthesis
1. L-methionine:2-oxo-acid aminotransferase; L-alpha-Amino acid transaminases:using miscellaneous 2-oxo acids/L-alpha-amino acids (R08618_c_Day)
   L-Methionine Day + 2-Oxo acid Day ⇌ L-Amino acid Day + 4-Methylthio-2-oxobutanoic acid Day  (cytoplasm Day)
   Genes: LOC103627780
2. L-methionine:2-oxo-acid aminotransferase; L-alpha-Amino acid transaminases:using miscellaneous 2-oxo acids/L-alpha-amino acids (R08618_c_Night)
   L-Methionine Night + 2-Oxo acid Night ⇌ L-Amino acid Night + 4-Methylthio-2-oxobutanoic acid Night  (cytoplasm Night)

phytyl diphosphate biosynthesis
1. phytyl-diphosphate:NADP+ oxidoreductase (R08756_c_Day)
   NADPH Day + H+ Day + Tetrahydrogeranylgeranyl diphosphate Day ⇌ NADP+ Day + Phytyl diphosphate Day  (cytoplasm Day)
   Genes: LOC103636414
2. phytyl-diphosphate:NADP+ oxidoreductase (R08756_c_Night)
   Tetrahydrogeranylgeranyl diphosphate Night + NADPH Night + H+ Night ⇌ NADP+ Night + Phytyl diphosphate Night  (cytoplasm Night)

Betalain biosynthesis
1. 1-O-feruloyl-beta-D-glucose:betanin feruloyltransferase (R08823_c_Day)
   H+ Day + Betanin Day + 1-O-Feruloyl-beta-D-glucose Day ⇌ D-Glucose Day + Lampranthin II Day  (cytoplasm Day)
   Genes: LOC100280420 or LOC100273876
2. 1-O-feruloyl-beta-D-glucose:betanin feruloyltransferase (R08823_c_Night)
   Betanin Night + 1-O-Feruloyl-beta-D-glucose Night + H+ Night ⇌ Lampranthin II Night + D-Glucose Night  (cytoplasm Night)

Neomycin, kanamycin and gentamicin biosynthesis
1. 2-deoxy-scyllo-inosamine dehydrogenase (SAM-dependent) (R08893_c_Day)
   S-Adenosyl-L-methionine Day + 2-Deoxy-scyllo-inosamine Day ⇌ L-Methionine Day + 5'-Deoxyadenosine Day + 3-Amino-2,3-dideoxy-scyllo-inosose Day  (cytoplasm Day)
   Genes: GRMZM2G042269
2. 2-deoxy-scyllo-inosamine dehydrogenase (SAM-dependent) (R08893_c_Night)
   2-Deoxy-scyllo-inosamine Night + S-Adenosyl-L-methionine Night ⇌ 3-Amino-2,3-dideoxy-scyllo-inosose Night + L-Methionine Night + 5'-Deoxyadenosine Night  (cytoplasm Night)

Polyketide sugar unit biosynthesis
1. dTDP-4-amino-2,3,4,6-tetradeoxy-D-glucose:2-oxoglutarate aminotransferase (R08931_c_Day)
   L-Glutamate Day + dTDP-4-oxo-2,3,6-trideoxy-D-glucose Day ⇌ 2-Oxoglutarate Day + dTDP-4-amino-2,3,4,6-tetradeoxy-D-glucose Day  (cytoplasm Day)
   Genes: LOC100273311
2. dTDP-4-amino-2,3,4,6-tetradeoxy-D-glucose:2-oxoglutarate aminotransferase (R08931_c_Night)
   dTDP-4-oxo-2,3,6-trideoxy-D-glucose Night + L-Glutamate Night ⇌ dTDP-4-amino-2,3,4,6-tetradeoxy-D-glucose Night + 2-Oxoglutarate Night  (cytoplasm Night)

Benzoxazinoid biosynthesis
1. DIBOA-glucoside,2-oxoglutarate:oxygen oxidoreductase (R08972_c_Day)
   Oxygen Day + 2-Oxoglutarate Day + DIBOA-glucoside Day ⇌ CO2 Day + Succinate Day + TRIBOA-glucoside Day  (cytoplasm Day)
   Genes: LOC100191875 or LOC100285808 or LOC100191875 or LOC100192579 or LOC100274057
2. DIBOA-glucoside,2-oxoglutarate:oxygen oxidoreductase (R08972_c_Night)
   DIBOA-glucoside Night + Oxygen Night + 2-Oxoglutarate Night ⇌ TRIBOA-glucoside Night + CO2 Night + Succinate Night  (cytoplasm Night)

D-arabinose degradation II
1. D-arabinose aldose-ketose-isomerase (R01577_c_Day)
   D-Ribulose Day → D-Arabinose Day  (cytoplasm Day)
   Genes: NP_001147087
2. D-arabinose aldose-ketose-isomerase (R01577_c_Night)
   D-Ribulose Night → D-Arabinose Night  (cytoplasm Night)